One subsystem of 216816.0 (lanl/friendlyNets), a genome-scale metabolic model of Bifidobacterium longum: 20 reactions and 15 genes.
The model file names no subsystems; reactions are grouped by the subsystem or pathway that their identifiers have in BiGG, VMH, KEGG or MetaCyc, so a group may be only a fragment of its pathway.

reaction | equation | compartment | EC | gene rule | PMID
Creatinine iminohydrolase | Creatinine + H2O + H+ <-> N-Methylhydantoin + NH3 | cytosol | 3.5.4.1, 3.5.4.21 | SDO41043.1 | -
N2-Acetyl-L-ornithine:2-oxoglutarate aminotransferase | 2-Oxoglutarate + N-Acetylornithine <-> 2-Acetamido-5-oxopentanoate + L-Glutamate | cytosol | 2.6.1.11 | SDO58839.1 | -
ATP:L-glutamate 5-phosphotransferase | L-Glutamate + ATP -> L-Glutamyl 5-phosphate + ADP | cytosol | 2.7.2.11 | SDO35122.1 | -
L-glutamate-5-semialdehyde:NADP+ 5-oxidoreductase (phosphorylating) | NADPH + H+ + L-Glutamyl 5-phosphate -> L-Glutamate5-semialdehyde + NADP + Phosphate | cytosol | 1.2.1.41 | SDO58260.1 | -
L-glutamate 5-semialdehyde dehydratase (spontaneous) | L-Glutamate5-semialdehyde -> H2O + H+ + 1-Pyrroline-5-carboxylate | cytosol | - | - | -
L-Proline:NADP+ 5-oxidoreductase | NADP + L-Proline <-> 1-Pyrroline-5-carboxylate + NADPH + 2 H+ | cytosol | 1.5.1.2 | SDO54414.1 or SDO42386.1 | -
L-Proline:NAD+ 5-oxidoreductase | NAD + L-Proline <-> NADH + 2 H+ + 1-Pyrroline-5-carboxylate | cytosol | 1.5.1.2 | SDO54414.1 or SDO42386.1 | -
Acetyl-CoA:L-glutamate N-acetyltransferase | Acetyl-CoA + L-Glutamate -> N-Acetyl-L-glutamate + CoA + H+ | cytosol | 2.3.1.1 | SDO58879.1 or SDO51035.1 or SDO51020.1 | -
N2-Acetyl-L-ornithine:L-glutamate N-acetyltransferase | N-Acetylornithine + L-Glutamate <-> Ornithine + N-Acetyl-L-glutamate | cytosol | 2.3.1.35 | SDO58879.1 | -
N2-Acetyl-L-ornithine amidohydrolase | H2O + N-Acetylornithine <-> Acetate + Ornithine | cytosol | 3.5.1.14, 3.5.1.16 | SDO59074.1 | -
N-acetyl-L-citrulline amidohydrolase | N-Acetyl-L-citrulline + H2O <-> Acetate + Citrulline | cytosol | 3.5.1.16 | SDO59074.1 | -
Carbamoyl-phosphate:L-ornithine carbamoyltransferase | Ornithine + Carbamoylphosphate -> Phosphate + H+ + Citrulline | cytosol | 2.1.3.3 | SDO58820.1 | -
L-ornithine carboxy-lyase (putrescine-forming) | Ornithine + H+ -> CO2 + Putrescine | cytosol | 4.1.1.17 | - | -
carboxyspermidine:NADP+ oxidoreductase | NADPH + H+ + Putrescine + L-Aspartate4-semialdehyde -> H2O + NADP + (2S)-2-amino-5-[(3-aminopropyl)amino]pentanoate | cytosol | 1.5.1.-, 1.5.1.43 | - | -
carboxyspermidine carboxy-lyase (spermidine-forming) | (2S)-2-amino-5-[(3-aminopropyl)amino]pentanoate + H+ -> CO2 + Spermidine | cytosol | 4.1.1.-, 4.1.1.96 | - | -
ATP:N-acetyl-L-glutamate 5-phosphotransferase | ATP + N-Acetyl-L-glutamate <-> n-acetylglutamyl-phosphate + ADP | cytosol | 2.7.2.8 | SDO58858.1 | -
N-acetyl-L-glutamate-5-semialdehyde:NADP+ 5-oxidoreductase (phosphrylating) | NADPH + H+ + n-acetylglutamyl-phosphate -> NADP + Phosphate + 2-Acetamido-5-oxopentanoate | cytosol | 1.2.1.38 | SDO58899.1 | -
4-Guanidinobutanamide amidohydrolase | 4-Guanidinobutanamide + H2O -> 4-Guanidinobutanoate + NH3 | cytosol | 3.5.1.4 | SDO64932.1 | -
4-Aminobutyraldehyde:NAD+ oxidoreductase | 4-Aminobutanal + H2O + NADP -> GABA + NADPH + 2 H+ | cytosol | 1.2.1.3 | SDO60296.1 | -
4-aminobutanal:NAD+ 1-oxidoreductase | H2O + NAD + 4-Aminobutanal -> NADH + 2 H+ + GABA | cytosol | 1.2.1.-, 1.2.1.19, 1.2.1.3 | SDO60296.1 | -

Genes: SDO35122.1, SDO58879.1, SDO51035.1, SDO51020.1, SDO41043.1, SDO58839.1, SDO64932.1, SDO58858.1, SDO54414.1, SDO42386.1, SDO59074.1, SDO60296.1, SDO58260.1, SDO58899.1, SDO58820.1

Subsystem: Arginine and proline metabolism